EMBL GEMs Vibrio campbellii ATCC BAA 1116 ATCC BAA 1116 BB120: Reactions with no subsystem
Organism: Vibrio campbellii ATCC BAA 1116 ATCC BAA 1116 BB120
20 reactions and 18 genes.

1. Alcohol dehydrogenase (propanol) (ALCD3), EC 1.1.1.202
   NAD+ + 1-Propanol <-> H+ + NADH + Propanal  (cytosol)
   Genes: WP_012128159.1

2. Arsenate reductase (thioredoxin) (ASR2), EC 1.20.4.4
   Arsenate + Reduced thioredoxin -> Arsenite + H2O + Oxidized thioredoxin  (cytosol)
   Genes: WP_011999367.1

3. 4 carboxymuconolactone decarboxylase (CMLDC), EC 4.1.1.44
   4-Carboxymuconolactone -> CO2 + H+ + 5-Oxo-4,5-dihydrofuran-2-acetate  (cytosol)

4. Oxygen Independent coproporphyrinogen-III oxidase (CPPPGOAN2_1)
   2 S-Adenosyl-L-methionine + Coproporphyrinogen III + 2 NADPH + 2 Ferredoxin (oxidized form 4:2) -> 2 CO2 + 2 5'-Deoxyadenosine + 2 H+ + 2 L-Methionine + 2 NADP+ + Protoporphyrinogen IX + 2 Ferredoxin (reduced form 4:2)  (cytosol)
   Genes: WP_012127008.1

5. Biomass reaction (Growth)
   0.000215957 10-Formyltetrahydrofolate + 0.497466 L-Alanine + 0.000215957 S-Adenosyl-L-methionine + 0.286451 L-Arginine + 0.233442 L-Asparagine + 0.233442 L-Aspartate + 52.4155 ATP + 0.00504062 Calcium + 0.00504062 Chloride + 0.000557809 CoA + 9.68419e-05 Co2+ + 0.129292 CTP + 0.000686609 Cu2+ + 0.0886878 L-Cysteine + 0.0253397 DATP + 0.0261638 DCTP + 0.0261638 DGTP + 0.0253397 DTTP + 0.000215957 FAD + 0.00650293 Fe2+ + 0.00756142 Fe3+ + 0.254849 L-Glutamine + 0.254849 L-Glutamate + 0.59329 Glycine + 0.208303 GTP + 47.0666 H2O + 0.0917461 L-Histidine + 0.281354 L-Isoleucine + 0.189029 Potassium + 0.436303 L-Leucine + 0.332324 L-Lysine + 0.148832 L-Methionine + 0.00840103 Magnesium + 0.000215957 5,10-Methylenetetrahydrofolate + 0.000669178 Mn2+ + 9.68419e-05 Menaquinol 8 + 0.00177318 NAD+ + 0.000432883 NADP+ + 0.179414 L-Phenylalanine + 0.214074 L-Proline + 0.000215957 Pyridoxal 5'-phosphate + 0.000215957 Riboflavin + 0.208977 L-Serine + 0.004201 Sulfate + 0.000215957 5,6,7,8-Tetrahydrofolate + 0.000215957 Thiamine diphosphate + 0.245675 L-Threonine + 0.0550478 L-Tryptophan + 0.133541 L-Tyrosine + 0.0968419 Undecaprenyl-diphospho-N-acetylmuramoyl-(N-acetylglucosamine)-L-ala-D-glu-meso-2,6-diaminopimeloyl-D-ala-D-ala + 0.139553 UTP + 0.409798 L-Valine + 0.000330231 Zinc -> 52.2462 ADP + 52.2462 H+ + 52.242 Phosphate + 0.749462 Diphosphate  (cytosol)

6. 3 hydroxyacyl CoA dehydratase  3 hydroxydodecanoyl CoA (ECOAH5_2)
   (S)-3-Hydroxydodecanoyl-CoA <-> H2O + Trans Dodec 2 enoyl CoA  (cytosol)
   Genes: WP_012129135.1

7. Flavodoxin reductase (NADPH) (FLDR), EC 1.19.1.1, 1.19.1.
   H+ + NADPH + Flavodoxin (oxidized) - obsolete -> NADP+ + Flavodoxin (reduced) - obsolete  (cytosol)
   Genes: (fldB and WP_012130049.1) or (fldA and WP_012130049.1)

8. Glutaredoxin reductase (GRXR), EC 1.8.4.2
   Glutaredoxin (oxidized) + 2 Reduced glutathione -> Glutaredoxin (reduced) + Oxidized glutathione  (cytosol)
   Genes: C1N50_RS09980 or WP_009707292.1 or WP_012126438.1 or C1N50_RS22375 or WP_012129926.1

9. SCYSSL (SCYSSL_1)
   2 Reduced glutathione + S-Sulfo-L-cysteine <-> L-Cysteine + Oxidized glutathione + H+ + Sulfite  (cytosol)

10. Cysteine lyase (nadph) (CYSLY3)
   L-Cysteine + H+ + NADPH -> L-Alanine + Hydrogen sulfide + NADP+  (cytosol)
   Genes: WP_021018318.1

11. Acetohydroxy acid isomeroreductase (KARA1i), EC 1.1.1.86
   (S)-2-Acetolactate + H+ + NADPH -> (R)-2,3-Dihydroxy-3-methylbutanoate + NADP+  (cytosol)
   Genes: ilvC

12. 3-ketoacyl-CoA thiolase (KAT2), EC 2.3.1.9
   3-Oxohexanoyl-CoA + CoA -> Acetyl-CoA + Butanoyl-CoA  (cytosol)
   Genes: fadA or WP_012128617.1 or WP_012129132.1

13. Hydroxymethylglutaryl CoA synthase (ir) (HMGCOASi), EC 2.3.3.10
   Acetoacetyl-CoA + Acetyl-CoA + H2O -> CoA + H+ + Hydroxymethylglutaryl CoA  (cytosol)

14. 3-ketoacyl-CoA thiolase (KAT3), EC 2.3.1.9
   3-Oxooctanoyl-CoA + CoA -> Acetyl-CoA + Hexanoyl-CoA (n-C6:0CoA)  (cytosol)
   Genes: fadA or WP_012128617.1

15. 3-ketoacyl-CoA thiolase (KAT4), EC 2.3.1.9
   3-Oxodecanoyl-CoA + CoA -> Acetyl-CoA + Octanoyl-CoA (n-C8:0CoA)  (cytosol)
   Genes: fadA or WP_012128617.1

16. 3-ketoacyl-CoA thiolase (KAT5), EC 2.3.1.9
   3-Oxododecanoyl-CoA + CoA -> Acetyl-CoA + Decanoyl-CoA (n-C10:0CoA)  (cytosol)
   Genes: fadA or WP_012128617.1

17. 3-ketoacyl-CoA thiolase (KAT6), EC 2.3.1.9
   3-Oxotetradecanoyl-CoA + CoA -> Acetyl-CoA + Dodecanoyl-CoA (n-C12:0CoA)  (cytosol)
   Genes: fadA or WP_012128617.1

18. 3-ketoacyl-CoA thiolase (KAT7), EC 2.3.1.9
   3-Oxohexadecanoyl-CoA + CoA -> Acetyl-CoA + Tetradecanoyl-CoA (n-C14:0CoA)  (cytosol)
   Genes: fadA or WP_012128617.1

19. Succinyldiaminopimelate transaminase (SDPTAi), EC 2.6.1.17
   L-Glutamate + N-Succinyl-2-L-amino-6-oxoheptanedioate -> 2-Oxoglutarate + N-Succinyl-LL-2,6-diaminoheptanedioate  (cytosol)
   Genes: WP_011999178.1

20. Xylose isomerase (XYLI2i), EC 5.3.1.5
   D-Fructose -> D-Glucose  (cytosol)

Genes: WP_012128159.1, WP_011999367.1, WP_012127008.1, WP_021018318.1, WP_012129135.1, fldB, WP_012130049.1, fldA, C1N50_RS09980, WP_009707292.1, WP_012126438.1, C1N50_RS22375, WP_012129926.1, ilvC, fadA, WP_012128617.1, WP_012129132.1, WP_011999178.1